One subsystem of Arnold2014_WT_Cntl_Loopless_Cyclic (HAHerrmann/FluxSamplingCol0Fum2), a genome-scale metabolic model of Arabidopsis thaliana: 3 reactions and 4 genes.

reaction | equation | compartment | EC | gene rule | PMID
NO3 reductase | Nitrate + Nicotinamide adenine dinucleotide - reduced => H2O, water + Nicotinamide adenine dinucleotide + Nitrite | cytosol | 1.7.1.1 | 2*(NIA1 [AT1G77760] or NIA2 [AT1G37130]) | - Closed in the default model.
NO3 reductase | Nicotinamide adenine dinucleotide phosphate - reduced + Nitrate <=> H2O, water + Nicotinamide adenine dinucleotide phosphate + Nitrite | cytosol | 1.7.1.3 | 2*(NIA1 [AT1G77760] or NIA2 [AT1G37130]) | -
Fd-NO2 reductase | 6 Reduced ferredoxin + Nitrite + 8 H+, proton => 6 Oxidized ferredoxin + 2 H2O, water + Ammonia | chloroplast | 1.7.7.1 | NIR1 [AT2G15620] | -

Subsystem: nitrate assimilation